Cell wall biosynthesis in Acinetobacter baumannii Naval 81
Subsystem of AGORA2 Acinetobacter baumannii Naval 81, a genome-scale metabolic model of Acinetobacter baumannii Naval 81, version 2.01. It holds 34 reactions and 17 genes.

- Ethanolamine => Acetaldehyde + Ammonium in the cytosol. Ethanolamine ammonia-lyase (EC 4.3.1.7), encoded by ACINNAV81_RS11025 or ACINNAV81_RS11030.
- Acetyl-CoA + D-Glucosamine 1-phosphate => N-Acetyl-D-glucosamine 1-phosphate + CoA + H+ in the cytosol. glucosamine-1-phosphate N-acetyltransferase (EC 2.3.1.157), encoded by 903898.3.1218_5_4.peg.
- ATP + Ammonium + Undecaprenyl-diphospho-N-acetylmuramoyl-(N-acetylglucosamine)-L-alanyl-D-glutamyl-L-lysyl-D-alanyl-D-alanine => ADP + H+ + phosphate + Undecaprenyl-diphospho-N-acetylmuramoyl-(N-acetylglucosamine)-L-alanyl-D-glutaminyl-L-lysyl-D-alanyl-D-alanine in the cytosol. glutamine synthetase (uaaAgld) (EC 6.3.1.2), encoded by ACINNAV81_RS12205.
- 3-hydroxyadipyl-CoA + NAD+ => 2 H+ + NADH + 3-Oxoadipyl-CoA in the cytosol. 3-hydroxybutyryl-CoA dehydrogenase (EC 1.1.1.157), no gene assigned.
- Glycerol 3-phosphate + fa6coa,Iso-C16:0 CoA Isohexadecanoyl-CoA <=> 1-hexadecanoyl-sn-glycerol 3-phosphate + CoA in the cytosol. Hexadecanoyl(palmitoyl)-glycerol-3-phosphate O-acyltransferase, encoded by ACINNAV81_RS16360.
- D-Glucosamine 1-phosphate <=> D-Glucosamine 6-phosphate in the cytosol. phosphoglucosamine mutase (EC 5.4.2.10), encoded by 903898.3.1141_3.peg.
- Prenol-45n teichoic acid + 45 UDPglucose <=> 45 H+ + Prenol-45n teichoic acid-glucose substituted + 45 UDP in the cytosol. Polyglycerol-phosphate alpha-glucosyltransferase, encoded by ACINNAV81_RS0204685.
- Glycerol 3-phosphate + Stearoyl-CoA (n-C18:0CoA) => 1-octadecanoyl-sn-glycerol 3-phosphate + CoA in the cytosol. Stearoyl-glycerol-3-phosphate O-acyltransferase, encoded by ACINNAV81_RS16360.
- Glycerol 3-phosphate + Tetradecanoyl-CoA (n-C14:0CoA) <=> 1-tetradecanoyl-sn-glycerol 3-phosphate + CoA in the cytosol. Tetradecanoyl-CoA(myristoyl)-glycerol-3-phosphate O-acyltransferase, encoded by ACINNAV81_RS16360.
- dTDP-4-dehydro-6-deoxy-alpha-D-glucose(2-) => dTDP-4-dehydro-6-deoxy-L-mannose(2-) in the cytosol. DTDP-4-Dehydrorhamnose 3, 5-Epimerase (EC 5.1.3.13), no gene assigned.
- Myristoyllipoteichoic acid (n=24), linked, unsubstituted + 24 UDPglucose <=> 24 H+ + Myristoyllipoteichoic acid (n=24), linked, glucose substituted + 24 UDP in the cytosol. Myristoyl-lipoteichoic acid synthesis n=24 linked glucose substituted, encoded by ACINNAV81_RS0204685.
- Palmitoyllipoteichoic acid (n=24), linked, unsubstituted + 24 UDPglucose <=> 24 H+ + Palmitoyllipoteichoic acid (n=24), linked, glucose substituted + 24 UDP in the cytosol. Palmitoyl-lipoteichoic acid synthesis n=24 linked glucose substituted, encoded by ACINNAV81_RS0204685.
- Stearoyllipoteichoic acid (n=24), linked, unsubstituted + 24 UDPglucose <=> 24 H+ + Stearoyllipoteichoic acid (n=24), linked, glucose substituted + 24 UDP in the cytosol. Stearoyl-lipoteichoic acsd synthesis n=24 linked glucose substituted, encoded by ACINNAV81_RS0204685.
- Anteisopentadecanoyllipoteichoic acid (n=24), linked, unsubstituted + 24 UDPglucose <=> Anteisopentadecanoyllipoteichoic acid (n=24), linked, glucose substituted + 24 H+ + 24 UDP in the cytosol. Anteisopentadecanoyl-lipoteichoic acid synthesis n=24 linked glucose substituted, encoded by ACINNAV81_RS0204685.
- Anteisoheptadecanoyllipoteichoic acid (n=24), linked, unsubstituted + 24 UDPglucose <=> Anteisoheptadecanoyllipoteichoic acid (n=24), linked, glucose substituted + 24 H+ + 24 UDP in the cytosol. Anteisoheptadecanoyl-lipoteichoic acid synthesis n=24 linked glucose substituted, encoded by ACINNAV81_RS0204685.
- Isotetradecanoyllipoteichoic acid (n=24), linked, unsubstituted + 24 UDPglucose <=> 24 H+ + Isotetradecanoyllipoteichoic acid (n=24), linked, glucose substituted + 24 UDP in the cytosol. Isotetradecanoyl-lipoteichoic acid synthesis n=24 linked glucose substituted, encoded by ACINNAV81_RS0204685.
- Isopentadecanoyllipoteichoic acid (n=24), linked, unsubstituted + 24 UDPglucose <=> 24 H+ + Isopentadecanoyllipoteichoic acid (n=24), linked, glucose substituted + 24 UDP in the cytosol. Isopentadecanoyl-lipoteichoic acid synthesis n=24 linked glucose substituted, encoded by ACINNAV81_RS0204685.
- Isohexadecanoyllipoteichoic acid (n=24), linked, unsubstituted + 24 UDPglucose <=> 24 H+ + Isohexadecanoyllipoteichoic acid (n=24), linked, glucose substituted + 24 UDP in the cytosol. Isohexadecanoyl-lipoteichoic acid synthesis n=24 linked glucose substituted, encoded by ACINNAV81_RS0204685.
- Isoheptadecanoyllipoteichoic acid (n=24), linked, unsubstituted + 24 UDPglucose <=> 24 H+ + Isoheptadecanoyllipoteichoic acid (n=24), linked, glucose substituted + 24 UDP in the cytosol. Isoheptadecanoyl-lipoteichoic acid synthesis n=24 linked glucose substituted, encoded by ACINNAV81_RS0204685.
- H+ + NADPH + UDP-N-acetyl-3-O-(1-carboxyvinyl)-D-glucosamine => NADP+ + UDP-N-acetylmuramate in the cytosol. UDP-N-acetylenolpyruvoylglucosamine reductase (EC 1.1.1.158), encoded by ACINNAV81_RS10735.
- L-alanine + ATP + UDP-N-acetylmuramate => ADP + H+ + phosphate + UDP-N-acetylmuramoyl-L-alanine in the cytosol. UDP-N-acetylmuramoyl-L-alanine synthetase (EC 6.3.2.8), encoded by ACINNAV81_RS17550.
- ATP + D-Glutamate + UDP-N-acetylmuramoyl-L-alanine => ADP + H+ + phosphate + UDP-N-acetylmuramoyl-L-alanyl-D-glutamate in the cytosol. UDP-N-acetylmuramoyl-L-alanyl-D-glutamate synthetase (EC 6.3.2.9), no gene assigned.
- meso-2,6-Diaminoheptanedioate + ATP + UDP-N-acetylmuramoyl-L-alanyl-D-glutamate => ADP + H+ + phosphate + UDP-N-acetylmuramoyl-L-alanyl-D-gamma-glutamyl-meso-2,6-diaminopimelate in the cytosol. UDP-N-acetylmuramoyl-L-alanyl-D-glutamyl-meso-2,6-diaminopimelate synthetase (EC 6.3.2.13), encoded by ACINNAV81_RS16900.
- D-Alanyl-D-alanine + ATP + UDP-N-acetylmuramoyl-L-alanyl-D-gamma-glutamyl-meso-2,6-diaminopimelate => ADP + H+ + phosphate + UDP-N-acetylmuramoyl-L-alanyl-D-glutamyl-meso-2,6-diaminopimeloyl-D-alanyl-D-alanine in the cytosol. UDP-N-acetylmuramoyl-L-alanyl-D-glutamyl-meso-2,6-diaminopimeloyl-D-alanyl-D-alanine synthetase (EC 6.3.2.15), no gene assigned.
- Undecaprenyl phosphate + UDP-N-acetylmuramoyl-L-alanyl-D-glutamyl-meso-2,6-diaminopimeloyl-D-alanyl-D-alanine => Undecaprenyl-diphospho-N-acetylmuramoyl-L-alanyl-D-glutamyl-meso-2,6-diaminopimeloyl-D-alanyl-D-alanine + UMP in the cytosol. phospho-N-acetylmuramoyl-pentapeptide-transferase (meso-2,6-diaminopimelate) (EC 2.7.8.13), encoded by ACINNAV81_RS16890.
- UDP-N-acetyl-alpha-D-glucosamine(2-) + Undecaprenyl-diphospho-N-acetylmuramoyl-L-alanyl-D-glutamyl-meso-2,6-diaminopimeloyl-D-alanyl-D-alanine => H+ + Undecaprenyl-diphospho-N-acetylmuramoyl-(N-acetylglucosamine)-L-ala-D-glu-meso-2,6-diaminopimeloyl-D-ala-D-ala + UDP in the cytosol. UDP-N-acetylglucosamine-N-acetylmuramyl-(pentapeptide)pyrophosphoryl-undecaprenol N-acetylglucosamine transferase (EC 2.4.1.227), encoded by ACINNAV81_RS17555.
- ATP + Ammonium + Undecaprenyl-diphospho-N-acetylmuramoyl-(N-acetylglucosamine)-L-ala-D-glu-meso-2,6-diaminopimeloyl-D-ala-D-ala => ADP + H+ + phosphate + Undecaprenyl-diphospho-N-acetylmuramoyl-(N-acetylglucosamine)-L-alanyl-D-glutaminyl-meso-2,6-diaminopimeloyl-D-alanyl-D-alanine in the cytosol. glutamine synthetase (uaagmda) (EC 6.3.1.2), encoded by ACINNAV81_RS12205.
- Peptidoglycan polymer (n-1 subunits) + H+ + Undecaprenyl-diphospho-N-acetylmuramoyl-(N-acetylglucosamine)-L-ala-D-glu-meso-2,6-diaminopimeloyl-D-ala-D-ala => Peptidoglycan polymer (n subunits) + CO2 + Undecaprenyl diphosphate in the cytosol. Peptidoglycan subunit synthesis, encoded by ACINNAV81_RS11860 or ACINNAV81_RS16875.
- H2O + Undecaprenyl diphosphate => H+ + phosphate + Undecaprenyl phosphate in the cytosol. undecaprenyl-diphosphatase (EC 3.6.1.27), encoded by ACINNAV81_RS14980.
- UDP-N-acetylmuramoyl-L-alanyl-gamma-D-glutamyl-L-lysyl-D-alanyl-D-alanine + Undecaprenyl phosphate => Undecaprenyl-diphospho-N-acetylmuramoyl-L-alanyl-gamma-D-glutamyl-L-lysyl-D-alanyl-D-alanine + UMP in the cytosol. phospho-N-acetylmuramoyl-pentapeptide-transferase (gamma-glutamate) (EC 2.7.8.13), encoded by ACINNAV81_RS16890.
- Undecaprenyl-diphospho-N-acetylmuramoyl-L-alanyl-gamma-D-glutamyl-L-lysyl-D-alanyl-D-alanine + UDP-N-acetyl-alpha-D-glucosamine(2-) => H+ + Undecaprenyl-diphospho-N-acetylmuramoyl-(N-acetylglucosamine)-L-alanyl-gamma-D-glutamyl-L-lysyl-D-alanyl-D-alanine + UDP in the cytosol. UDP-N-acetylglucosamine-N-acetylmuramyl-(pentapeptide)pyrophosphoryl-undecaprenol N-acetylglucosamine transferase (EC 2.4.1.227), encoded by ACINNAV81_RS17555.
- ATP + Ammonium + Undecaprenyl-diphospho-N-acetylmuramoyl-(N-acetylglucosamine)-L-alanyl-gamma-D-glutamyl-L-lysyl-D-alanyl-D-alanine => ADP + H+ + phosphate + Undecaprenyl-diphospho-N-acetylmuramoyl-(N-acetylglucosamine)-L-alanyl-D-isoglutaminyl-L-lysyl-D-alanyl-D-alanine in the cytosol. glutamine synthetase (uaaGgla) (EC 6.3.1.2), encoded by ACINNAV81_RS12205.
- Farnesyl diphosphate + 8 Isopentenyl diphosphate => 8 Diphosphate + Undecaprenyl diphosphate in the cytosol. Undecaprenyl diphosphate synthase (EC 2.5.1.31), encoded by ACINNAV81_RS10500.
- 2-Octaprenyl-6-methoxy-1,4-benzoquinone + S-Adenosyl-L-methionine => 2-Octaprenyl-3-methyl-6-methoxy-1,4-benzoquinone + S-Adenosyl-L-homocysteine + H+ in the cytosol. URFGTT (EC 2.1.1.-), encoded by 903898.3.489_13.peg.

Genes: ACINNAV81_RS11025, ACINNAV81_RS11030, 903898.3.1218_5_4.peg, ACINNAV81_RS12205, ACINNAV81_RS16360, ACINNAV81_RS16890, ACINNAV81_RS11860, ACINNAV81_RS16875, 903898.3.1141_3.peg, ACINNAV81_RS0204685, ACINNAV81_RS16900, ACINNAV81_RS17555, ACINNAV81_RS17550, ACINNAV81_RS10735, ACINNAV81_RS14980, ACINNAV81_RS10500, 903898.3.489_13.peg